Tetracycline biosynthesis in Propionibacterium acnes (strain KPA171202 / DSM 16379)
Subsystem of Path2Models BMID000000141310, a genome-scale metabolic model of Propionibacterium acnes (strain KPA171202 / DSM 16379). It holds 1 reaction and 1 gene.
The model assigns no subsystems; reactions are grouped by the KEGG pathway of their KEGG reaction, so a group may be only a fragment of its pathway. Arrows are two-way because the pipeline did not curate directions.

1. Acetyl-CoA:carbon-dioxide ligase (ADP-forming), EC 6.4.1.2
   H(+) + malonyl-CoA(5-) + ADP + phosphate <-> acetyl-CoA(4-) + ATP + bicarbonate  (intracellular)
   Genes: PPA1719